Pentose phosphate pathway in an organism or community that the file does not name
Subsystem of gapfilled_cpd00008_c0 (C-CoMP-STC/GEM-mit1002), a genome-scale metabolic model of an organism or community that the file does not name. It holds 22 reactions and 14 genes.
The model file names no subsystems; reactions are grouped by the subsystem or pathway that their identifiers have in BiGG, VMH, KEGG or MetaCyc, so a group may be only a fragment of its pathway.

reaction | equation | compartment | EC | gene rule | PMID
ATP:D-ribose 5-phosphotransferase | ATP + D-Ribose => ADP + H+ + ribose-5-phosphate | cytosol | 2.7.1.15 | 2885 | -
D-ribose-5-phosphate aldose-ketose-isomerase | ribose-5-phosphate <=> D-Ribulose5-phosphate | cytosol | 5.3.1.6 | 2889 | -
D-Ribulose-5-phosphate 3-epimerase | D-Ribulose5-phosphate <=> D-Xylulose5-phosphate | cytosol | 5.1.3.1 | 425 | -
Sedoheptulose-7-phosphate:D-glyceraldehyde-3-phosphate glycolaldehyde transferase | Glyceraldehyde3-phosphate + Sedoheptulose7-phosphate <=> ribose-5-phosphate + D-Xylulose5-phosphate | cytosol | 2.2.1.1 | 839 | -
ATP:D-ribose-5-phosphate diphosphotransferase | ATP + ribose-5-phosphate <=> AMP + H+ + PRPP | cytosol | 2.7.6.1 | 1447 or 1448 | -
D-Ribose 1,5-phosphomutase | Ribose 1-phosphate <=> ribose-5-phosphate | cytosol | 5.4.2.2, 5.4.2.7 | - | -
D-ribose-5-phosphate aldose-ketose-isomerase | alpha-D-Ribose 5-phosphate <=> D-Ribulose5-phosphate | cytosol | 5.3.1.6 | - | -
D-arabino-hex-3-ulose-6-phosphate formaldehyde-lyase (D-ribulose-5-phosphate-forming) | Formaldehyde + D-Ribulose5-phosphate <=> D-arabino-6-Phospho-hex-3-ulose | cytosol | 4.1.2.43 | - | -
D-arabino-hex-3-ulose-6-phosphate isomerase | D-arabino-6-Phospho-hex-3-ulose <=> 6-O-phosphonato-beta-D-fructofuranose | cytosol | 5.3.1.27 | - | -
TRANSALDOL-RXN | Glyceraldehyde3-phosphate + Sedoheptulose7-phosphate <=> D-Erythrose4-phosphate + 6-O-phosphonato-beta-D-fructofuranose | cytosol | 2.2.1.2 | - | -
sedoheptulose-7-phosphate:D-glyceraldehyde-3-phosphate glyceronetransferase | Glyceraldehyde3-phosphate + Sedoheptulose7-phosphate <=> D-fructose-6-phosphate + D-Erythrose4-phosphate | cytosol | 2.2.1.2 | 2976 | -
Deoxyribokinase | ADP + H+ + deoxyribose-5-phosphate <=> ATP + Thyminose | cytosol | 2.7.1.15 | 2885 | -
beta-D-Glucose-6-phosphate:NADP+ 1-oxoreductase | NADP + beta-D-Glucose 6-phosphate <=> NADPH + H+ + 6-phospho-D-glucono-1-5-lactone | cytosol | 1.1.1.49 | - | -
6-Phospho-D-glucono-1,5-lactone lactonohydrolase | H2O + 6-phospho-D-glucono-1-5-lactone => H+ + 6-Phospho-D-gluconate | cytosol | 3.1.1.31 | 2323 | -
6-Phospho-D-gluconate hydro-lyase(2-dehydro-3-deoxy-6-phospho-D-gluconate-forming) | 6-Phospho-D-gluconate => H2O + 2-Keto-3-deoxy-6-phosphogluconate | cytosol | 4.2.1.12 | 2322 | -
2-dehydro-3-deoxy-D-gluconate-6-phosphate D-glyceraldehyde-3-phosphate-lyase | 2-Keto-3-deoxy-6-phosphogluconate <=> Pyruvate + Glyceraldehyde3-phosphate | cytosol | 4.1.2.-, 4.1.2.14 | 2320 or 2349 | -
6-Phospho-D-gluconate:NADP+ 2-oxidoreductase (decarboxylating) | NADP + 6-Phospho-D-gluconate => NADPH + CO2 + D-Ribulose5-phosphate | cytosol | 1.1.1.351, 1.1.1.44 | 2314 | -
6-Phospho-D-gluconate hydro-lyase(2-dehydro-3-deoxy-6-phospho-D-gluconate-forming) | 6-Phospho-D-gluconate => H2O + 2-Dehydro-3-deoxy-D-galactonate 6-phosphate | cytosol | 4.2.1.12 | 2322 | -
ATP:D-Gluconate 6-phosphotransferase | ATP + GLCN <=> ADP + H+ + 6-Phospho-D-gluconate | cytosol | 2.7.1.12 | - | -
D-gluconate hydro-lyase (2-dehydro-3-deoxy-D-gluconate-forming) | GLCN => H2O + 2-keto-3-deoxygluconate | cytosol | 4.2.1.140, 4.2.1.39 | - | -
ATP:2-dehydro-3-deoxy-D-gluconate 6-phosphotransferase | ATP + 2-keto-3-deoxygluconate => ADP + H+ + 2-Keto-3-deoxy-6-phosphogluconate | cytosol | 2.7.1.178, 2.7.1.45 | 3194 or 2350 | -
ATP:D-ribose-5-phosphate diphosphotransferase | ATP + alpha-D-Ribose 5-phosphate => AMP + H+ + PRPP | cytosol | 2.7.6.1 | - | -

Genes: 2320, 2349, 2889, 2885, 2322, 3194, 2350, 425, 2323, 2976, 1447, 1448, 2314, 839